Phenylalanine, tyrosine and tryptophan biosynthesis in an organism or community that the file does not name
Subsystem of CONCOCT_32 (gzampieri/syntrophy), a genome-scale metabolic model of an organism or community that the file does not name. It holds 4 reactions and 4 genes.
The model file names no subsystems; reactions are grouped by the subsystem or pathway that their identifiers have in BiGG, VMH, KEGG or MetaCyc, so a group may be only a fragment of its pathway.

1. Phosphoenolpyruvate:D-erythrose-4-phosphate C-(1-carboxyvinyl)transferase (phosphate hydrolysing, 2-carboxy-2-oxoethyl-forming), EC 2.5.1.54, 4.1.2.15
   H2O + Phosphoenolpyruvate + D-Erythrose4-phosphate -> Phosphate + DAHP  (cytosol)
   Genes: CONCOCT_32__contig1515_149
   KEGG R01826; MetaNetX MNXR97218

2. 2-Dehydro-3-deoxy-D-arabino-heptonate 7-phosphate phosphate-lyase (cyclyzing), EC 4.2.3.4, 4.6.1.3
   DAHP -> Phosphate + 5-Dehydroquinate  (cytosol)
   Genes: CONCOCT_32__contig1515_144
   KEGG R03083; MetaNetX MNXR97447

3. Phosphoenolpyruvate:3-phosphoshikimate 5-O-(1-carboxyvinyl)-transferase, EC 2.5.1.19
   Phosphoenolpyruvate + 3-phosphoshikimate <-> Phosphate + 5-O--1-Carboxyvinyl-3-phosphoshikimate  (cytosol)
   Genes: CONCOCT_32__contig1515_143
   KEGG R03460; MetaNetX MNXR103226

4. 5-O-(1-Carboxyvinyl)-3-phosphoshikimate phosphate-lyase (chorismate-forming), EC 4.2.3.5, 4.6.1.4
   5-O--1-Carboxyvinyl-3-phosphoshikimate -> Phosphate + Chorismate  (cytosol)
   Genes: CONCOCT_32__contig1515_145
   KEGG R01714; MetaNetX MNXR96709